L-arginine biosynthesis I (via L-ornithine) in an organism or community that the file does not name
Subsystem of GCA_900475675.1 (dienerlab/2026_strain_course), a genome-scale metabolic model of an organism or community that the file does not name. It holds 9 reactions and 9 genes.

1. hydrogen-carbonate:L-glutamine amido-ligase (ADP-forming, carbamate-phosphorylating), EC 6.3.5.5
   H2O + 2 ATP + L-Glutamine + H2CO3 => Phosphate + 2 H+ + 2 ADP + L-Glutamate + Carbamoylphosphate  (cytosol)
   Genes: LS483403_1_1021 and LS483403_1_1022

2. Acetyl-CoA:L-glutamate N-acetyltransferase, EC 2.3.1.1
   L-Glutamate + Acetyl-CoA => H+ + CoA + N-Acetyl-L-glutamate  (cytosol)
   Genes: LS483403_1_1606 or LS483403_1_527

3. ATP:N-acetyl-L-glutamate 5-phosphotransferase, EC 2.7.2.8
   ATP + N-Acetyl-L-glutamate <=> ADP + n-acetylglutamyl-phosphate  (cytosol)
   Genes: LS483403_1_528

4. N-acetyl-L-glutamate-5-semialdehyde:NADP+ 5-oxidoreductase (phosphrylating), EC 1.2.1.38
   Phosphate + NADP + 2-Acetamido-5-oxopentanoate <=> H+ + NADPH + n-acetylglutamyl-phosphate  (cytosol)
   Genes: LS483403_1_526

5. N2-Acetyl-L-ornithine:2-oxoglutarate aminotransferase, EC 2.6.1.11
   2-Oxoglutarate + N-Acetylornithine <=> L-Glutamate + 2-Acetamido-5-oxopentanoate  (cytosol)
   Genes: LS483403_1_529

6. Carbamoyl-phosphate:L-ornithine carbamoyltransferase, EC 2.1.3.3
   Carbamoylphosphate + Ornithine => Phosphate + H+ + Citrulline  (cytosol)
   Genes: LS483403_1_460

7. L-Citrulline:L-aspartate ligase (AMP-forming), EC 6.3.4.5
   ATP + L-Aspartate + Citrulline => PPi + 2 H+ + AMP + L-Argininosuccinate  (cytosol)
   Genes: LS483403_1_1607

8. 2-(Nomega-L-arginino)succinate arginine-lyase (fumarate-forming), EC 4.3.2.1
   L-Argininosuccinate <=> Fumarate + L-Arginine  (cytosol)
   Genes: LS483403_1_1606

9. rxn07456, EC 6.3.5.5
   2 ATP + NH3 + H2CO3 => Phosphate + 2 H+ + 2 ADP + Carbamoylphosphate  (cytosol)
   Genes: LS483403_1_1021 and LS483403_1_1022

Genes: LS483403_1_1606, LS483403_1_527, LS483403_1_1021, LS483403_1_1022, LS483403_1_460, LS483403_1_1607, LS483403_1_529, LS483403_1_528, LS483403_1_526